AGORA 1.03 Streptococcus pyogenes MGAS9429: Histidine metabolism
Organism: Streptococcus pyogenes MGAS9429
6 reactions and 6 genes.

1. Histidase
   L-histidine => Ammonium + Urocanate  (cytosol)
   Genes: g.1107.peg.443

2. Urocanase, EC 4.2.1.49
   Water + Urocanate => 4-Imidazolone-5-propanoate  (cytosol)
   Genes: g.1107.peg.273

3. Imidazolonepropionase, EC 3.5.2, 3.5.2.7
   4-Imidazolone-5-propanoate + Water => N-Formimidoyl-L-glutamate + proton  (cytosol)
   Genes: g.1107.peg.888

4. formimidoylglutamase, EC 3.5.3.8
   N-Formimidoyl-L-glutamate + Water + proton => Formamide + L-glutamate(1-)  (cytosol)
   Genes: g.1107.peg.349 or g.1107.peg.1779

5. Glutamate Formimidoyltransferase, EC 2.1.2.5, 4.3.1.4
   N-Formimidoyl-L-glutamate + proton + 5,6,7,8-Tetrahydrofolate => 5-Formiminotetrahydrofolate + L-glutamate(1-)  (cytosol)

6. Histidine Decarboxylase, EC 4.1.1.22, 4.1.1.28
   proton + L-histidine => carbon dioxide + histamium  (cytosol)
   Genes: g.1107.peg.1564